Purine and Pyrimidine Biosynthesis in Escherichia coli str. K-12 substr. MG1655
Subsystem of iJR904 (JBEI/jqmm), a genome-scale metabolic model of Escherichia coli str. K-12 substr. MG1655. It holds 24 reactions and 22 genes.

1. Phosphoribosylaminoimidazole carboxylase (mutase rxn), EC 5.4.99.18
   5 amino 1 5 phospho D ribosyl imidazole 4 carboxylate <-> 5 phosphoribosyl 5 carboxyaminoimidazole  (cytosol)
   Genes: purE [b0523]

2. Aspartate carbamoyltransferase, EC 2.1.3.2
   L Aspartate + Carbamoyl phosphate -> N Carbamoyl L aspartate + H + Phosphate  (cytosol)
   Genes: pyrI [b4244] and pyrB [b4245]

3. Dihydroorotase, EC 3.5.2.3
   S Dihydroorotate + H2O <-> N Carbamoyl L aspartate + H  (cytosol)
   Genes: pyrC [b1062]

4. CTP synthase (glutamine), EC 6.3.4.2
   ATP + L Glutamine + H2O + UTP -> ADP + CTP + L Glutamate + 2 H + Phosphate  (cytosol)
   Genes: pyrG [b2780]

5. Dihydoorotic acid dehydrogenase (quinone8), EC 1.3.3.1
   S Dihydroorotate + Ubiquinone 8 -> Orotate + Ubiquinol 8  (cytosol)
   Genes: pyrD [b0945]

6. Orotate phosphoribosyltransferase, EC 2.4.2.10
   Orotidine 5 phosphate + Diphosphate <-> Orotate + 5 Phospho alpha D ribose 1 diphosphate  (cytosol)
   Genes: pyrE [b3642]

7. Glutamine phosphoribosyldiphosphate amidotransferase, EC 2.4.2.14
   L Glutamine + H2O + 5 Phospho alpha D ribose 1 diphosphate -> L Glutamate + Diphosphate + 5 Phospho beta D ribosylamine  (cytosol)
   Genes: purF [b2312]

8. Phosphoribosylglycinamide synthase, EC 6.3.4.13
   ATP + Glycine + 5 Phospho beta D ribosylamine <-> ADP + N1 5 Phospho D ribosyl glycinamide + H + Phosphate  (cytosol)
   Genes: purD [b4005]

9. Phosphoribosylglycinamide formyltransferase, EC 2.1.2.2
   10 Formyltetrahydrofolate + N1 5 Phospho D ribosyl glycinamide <-> N2 Formyl N1 5 phospho D ribosyl glycinamide + H + 5 6 7 8 Tetrahydrofolate  (cytosol)
   Genes: purN [b2500]

10. Phosphoribosylformylglycinamidine synthase, EC 6.3.5.3
   ATP + N2 Formyl N1 5 phospho D ribosyl glycinamide + L Glutamine + H2O -> ADP + 2 Formamido N1 5 phospho D ribosyl acetamidine + L Glutamate + H + Phosphate  (cytosol)
   Genes: purL [b2557]

11. Phosphoribosylaminoimidazole synthase, EC 6.3.3.1
   ATP + 2 Formamido N1 5 phospho D ribosyl acetamidine -> ADP + 5 amino 1 5 phospho D ribosyl imidazole + 2 H + Phosphate  (cytosol)
   Genes: purM [b2499]

12. Phosphoribosylaminoimidazole carboxylase, EC 6.3.4.18
   5 amino 1 5 phospho D ribosyl imidazole + ATP + Bicarbonate -> 5 phosphoribosyl 5 carboxyaminoimidazole + ADP + H + Phosphate  (cytosol)
   Genes: purK [b0522]

13. Phosphoribosylaminoimidazolecarboxamide formyltransferase, EC 2.1.2.3
   10 Formyltetrahydrofolate + 5 Amino 1 5 Phospho D ribosyl imidazole 4 carboxamide <-> 5 Formamido 1 5 phospho D ribosyl imidazole 4 carboxamide + 5 6 7 8 Tetrahydrofolate  (cytosol)
   Genes: purH [b4006]

14. IMP cyclohydrolase, EC 3.5.4.10
   H2O + IMP <-> 5 Formamido 1 5 phospho D ribosyl imidazole 4 carboxamide  (cytosol)
   Genes: purH [b4006]

15. GAR transformylase-T, EC 2.1.2, 2.1.2.-
   ATP + Formate + N1 5 Phospho D ribosyl glycinamide -> ADP + N2 Formyl N1 5 phospho D ribosyl glycinamide + H + Phosphate  (cytosol)
   Genes: purT [b1849]

16. Dihydroorotic acid (menaquinone-8), EC 1.3.3.1
   S Dihydroorotate + Menaquinone 8 -> Menaquinol 8 + Orotate  (cytosol)
   Genes: pyrD [b0945]

17. Orotidine-5'-phosphate decarboxylase, EC 4.1.1.23
   H + Orotidine 5 phosphate -> CO2 + UMP  (cytosol)
   Genes: pyrF [b1281]

18. PRASCS, EC 6.3.2.6
   5 amino 1 5 phospho D ribosyl imidazole 4 carboxylate + L Aspartate + ATP <-> S 2 5 Amino 1 5 phospho D ribosyl imidazole 4 carboxamidosuccinate + ADP + H + Phosphate  (cytosol)
   Genes: purC [b2476]

19. Adenylosuccinate lyase, EC 4.3.2.2
   S 2 5 Amino 1 5 phospho D ribosyl imidazole 4 carboxamidosuccinate -> 5 Amino 1 5 Phospho D ribosyl imidazole 4 carboxamide + Fumarate  (cytosol)
   Genes: purB [b1131]

20. Adenylsuccinate lyase, EC 4.3.2.2
   N6 1 2 Dicarboxyethyl AMP -> AMP + Fumarate  (cytosol)
   Genes: purB [b1131]

21. Adenylosuccinate synthase, EC 6.3.4.4
   L Aspartate + GTP + IMP -> N6 1 2 Dicarboxyethyl AMP + GDP + 2 H + Phosphate  (cytosol)
   Genes: purA [b4177]

22. GMP reductase, EC 1.7.1.7
   GMP + 2 H + Nicotinamide adenine dinucleotide phosphate reduced -> IMP + NADP+ + Ammonium  (cytosol)
   Genes: guaC [b0104]

23. IMP dehydrogenase, EC 1.1.1.205
   H2O + IMP + NAD+ -> H + Nicotinamide adenine dinucleotide reduced + Xanthosine 5 phosphate  (cytosol)
   Genes: guaB [b2508]

24. GMP synthase, EC 6.3.5.2
   ATP + L Glutamine + H2O + Xanthosine 5 phosphate -> AMP + L Glutamate + GMP + 2 H + Diphosphate  (cytosol)
   Genes: guaA [b2507]

Genes: purB, purA, purH, purK, purE, pyrI, pyrB, pyrG, pyrD, pyrC, purN, purT, purF, guaC, guaA, guaB, pyrF, pyrE, purD, purM, purC, purL